Path2Models BMID000000140495: Tyrosine metabolism
Organism: Synechococcus sp. (strain ATCC 27144 / PCC 6301 / SAUG 1402/1)
13 reactions and 7 genes.
The model assigns no subsystems; reactions are grouped by the KEGG pathway of their KEGG reaction, so a group may be only a fragment of its pathway. Arrows are two-way because the pipeline did not curate directions.

- H2O + dioxygen + L-Normetanephrine <-> NH4(+) + 3-methoxy-4-hydroxyphenylglycolaldehyde + hydrogen peroxide in the intracellular. L-Normetanephrine:oxygen oxidoreductase (deaminating) (copper-containing) (EC 1.4.3.4), encoded by syc1144_c. KEGG R04893.
- H(+) + H2O + dioxygen + Metanephrine <-> H(+) + 3-methoxy-4-hydroxyphenylglycolaldehyde + hydrogen peroxide + methylammonium in the intracellular. L-Metanephrine:oxygen oxidoreductase (deaminating) (flavin-containing) (EC 1.4.3.4), encoded by syc1144_c. KEGG R04894.
- H2O + R-adrenaline + dioxygen <-> 3,4-dihydroxymandelaldehyde + hydrogen peroxide + methylammonium in the intracellular. 4-[(1R)-1-Hydroxy-2-(methylamino)ethyl]-1,2-benzenediol:oxygen oxidoreductase(deaminating)(flavin-containing) (EC 1.4.3.4), encoded by syc1144_c. KEGG R02919.
- H(+) + H2O + dioxygen + noradrenaline <-> H(+) + NH4(+) + 3,4-dihydroxymandelaldehyde + hydrogen peroxide in the intracellular. 4-[(1R)-2-Amino-1-hydroxyethyl]-1,2-benzenediol:oxygen oxidoreductase(deaminating)(flavin-containing) (EC 1.4.3.4), encoded by syc1144_c. KEGG R02532.
- 3,4-dihydroxyphenylethyleneglycol + NAD(+) <-> H(+) + NADH(2-) + 3,4-dihydroxymandelaldehyde in the intracellular. 3,4-dihydroxyphenylethyleneglycol:NAD+ oxidoreductase (EC 1.1.1.1), encoded by syc1059_d. KEGG R04880.
- H2O + dopamine + dioxygen <-> 3,4-dihydroxyphenylacetaldehyde + NH4(+) + hydrogen peroxide in the intracellular. 4-(2-Aminoethyl)-1,2-benzenediol:oxygen oxidoreductase(deaminating)(flavin-containing) (EC 1.4.3.21, 1.4.3.4, 1.4.3.6, 1.4.9.2), encoded by syc1144_c. KEGG R04300.
- H2O + 3-methoxytyramine + dioxygen <-> NH4(+) + hydrogen peroxide + (4-hydroxy-3-methoxyphenyl)acetaldehyde in the intracellular. 3-Methoxytyramine:oxygen oxidoreductase (deaminating) (copper-containing) (EC 1.4.3.4), encoded by syc1144_c. KEGG R04890.
- H2O + dioxygen + tyramine <-> NH4(+) + hydrogen peroxide + (4-hydroxyphenyl)acetaldehyde in the intracellular. Tyramine:oxygen oxidoreductase(deaminating)(flavin-containing) (EC 1.4.3.21, 1.4.3.22, 1.4.3.4, 1.4.3.6, 1.4.9.2), encoded by syc1144_c. KEGG R02382.
- H(+) + H2O + dioxygen + L-tyrosine zwitterion <-> H(+) + NH4(+) + 3-(4-hydroxyphenyl)pyruvate + hydrogen peroxide in the intracellular. L-Tyrosine:oxygen oxidoreductase (deaminating) (EC 1.4.3.2), encoded by syc0516_c or syc1565_c. KEGG R00729.
- 2-oxoglutarate + L-tyrosine zwitterion <-> 3-(4-hydroxyphenyl)pyruvate + L-glutamate in the intracellular. L-tyrosine:2-oxoglutarate aminotransferase (EC 2.6.1.1, 2.6.1.5, 2.6.1.57, 2.6.1.9), encoded by syc1565_c or syc0516_c. KEGG R00734.
- pyruvate + L-tyrosine zwitterion <-> 3-(4-hydroxyphenyl)pyruvate + L-alanine zwitterion in the intracellular. L-tyrosine:pyruvate aminotransferase (EC 2.6.1.58), encoded by syc0516_c or syc1565_c. KEGG R09254.
- H(+) + S-adenosyl-L-homocysteine + Hordenine <-> S-adenosyl-L-methionine + N-methyltyraminium in the intracellular. R03943 (EC 2.1.1.-), encoded by syc1370_d or syc1601_c. KEGG R03943.
- 2 H(+) + succinate(2-) + NADPH <-> 4-oxobutanoate + H2O + NADP(+) in the intracellular. Succinate-semialdehyde:NADP+ oxidoreductase (EC 1.2.1.16, 1.2.1.79), encoded by MetaCyc_GCDQ_1054_MONOMER. KEGG R00714.